Fatty Acid Biosynthesis in an organism or community that the file does not name
Subsystem of Core_model_1_0_0_alpha (Subasree514/Flux_Simulations), a genome-scale metabolic model of an organism or community that the file does not name. It holds 60 reactions.

1. GLUC1PURIDYLTRANS-RXN:UTP--glucose-1-phosphate uridylyltransferase, EC 2.7.7.9
   H+ + UTP + GLC-1-P <-> PPi + UDP_GLUCOSE  (plastid)

2. RXN-1223:UDP-sulfoquinovose synthase, EC 3.13.1.1
   UDP_GLUCOSE + Sulfite + H+ -> H2O + UDP-SULFOQUINOVOSE  (plastid)

3. RXN-1224:UDP-sulfoquinovose synthase, EC 2.4.1.-
   1,2-Diacyl-sn-glycerol + UDP-SULFOQUINOVOSE -> UDP + H+ + SULFOQUINOVOSYLDIACYLGLYCEROL  (plastid)

4. RXN-9514:3-oxoacyl-[acyl-carrier protein] reductase, EC 1.1.1.100
   Acetoacetyl_ACPs + H+ + NADPH -> NADP + Beta 3 hydroxybutyryl ACPs  (plastid)

5. 4.2.1.58-RXN:Crotonoyl-[acyl-carrier protein] hydratase
   Beta 3 hydroxybutyryl ACPs <-> Crotonyl_ACPs + H2O  (plastid)

6. RXN-9657:Enoyl-[acyl-carrier protein] reductase (NADH), EC 1.3.1.9
   H+ + NADH + Crotonyl_ACPs -> Butanoyl_ACPs + NAD  (plastid)

7. RXN-9516:3-oxoacyl-[acyl-carrier protein] synthase, EC 2.3.1.41
   MALONYL_ACP + Butanoyl_ACPs -> ACP + CARBON-DIOXIDE + 3 oxo hexanoyl ACPs  (plastid)

8. RXN-9518:3-oxoacyl-[acyl-carrier protein] reductase, EC 1.1.1.100
   H+ + NADPH + 3 oxo hexanoyl ACPs -> NADP + R 3 hydroxyhexanoyl ACPs  (plastid)

9. RXN-9520:3-hydroxydecanoyl-[acyl-carrier protein] dehydratase, EC 4.2.1.59
   R 3 hydroxyhexanoyl ACPs -> H2O + Hex 2 enoyl ACPs  (plastid)

10. RXN-9658:Enoyl-[acyl-carrier protein] reductase (NADPH, B-specific), EC 1.3.1.9
   H+ + Hex 2 enoyl ACPs + NADH -> Hexanoyl_ACPs + NAD  (plastid)

11. RXN-9523:3-oxoacyl-[acyl-carrier protein] synthase, EC 2.3.1.41
   MALONYL_ACP + Hexanoyl_ACPs -> CARBON-DIOXIDE + ACP + 3 Oxo octanoyl ACPs  (plastid)

12. RXN-9524:3-oxoacyl-[acyl-carrier protein] reductase, EC 1.1.1.100
   H+ + NADPH + 3 Oxo octanoyl ACPs -> NADP + 3 Hydroxy octanoyl ACPs  (plastid)

13. 4.2.1.59-RXN:3-hydroxyoctanoyl-[acyl-carrier protein] dehydratase
   3 Hydroxy octanoyl ACPs -> 2 Octenoyl ACPs + H2O  (plastid)

14. RXN-9659:Enoyl-[acyl-carrier protein] reductase (NADPH, B-specific), EC 1.3.1.9
   2 Octenoyl ACPs + H+ + NADH -> NAD + Octanoyl_ACPs  (plastid)

15. RXN-9527:3-oxoacyl-[acyl-carrier protein] synthase, EC 2.3.1.41
   Octanoyl_ACPs + MALONYL_ACP -> ACP + CARBON-DIOXIDE + 3 oxo decanoyl ACPs  (plastid)

16. RXN-9528:3-oxoacyl-[acyl-carrier protein] reductase, EC 1.1.1.100
   3 oxo decanoyl ACPs + H+ + NADPH -> Beta hydroxydecanoyl ACPs + NADP  (plastid)

17. RXN-9655:NIL, EC 4.2.1.59
   Beta hydroxydecanoyl ACPs -> Trans D2 decenoyl ACPs + H2O  (plastid)

18. RXN-9660:Enoyl-[acyl-carrier protein] reductase (NADPH, B-specific), EC 1.3.1.9
   H+ + NADH + Trans D2 decenoyl ACPs -> Decanoyl_ACPs + NAD  (plastid)

19. RXN-9531:3-oxoacyl-[acyl-carrier protein] synthase, EC 2.3.1.41
   MALONYL_ACP + Decanoyl_ACPs -> 3 oxo dodecanoyl ACPs + CARBON-DIOXIDE + ACP  (plastid)

20. RXN-9532:3-oxoacyl-[acyl-carrier protein] reductase, EC 1.1.1.100
   3 oxo dodecanoyl ACPs + H+ + NADPH -> NADP + R 3 hydroxydodecanoyl ACPs  (plastid)

21. RXN-9533:3-hydroxyoctanoyl-[acyl-carrier protein] dehydratase, EC 4.2.1.59
   R 3 hydroxydodecanoyl ACPs -> H2O + Dodec 2 enoyl ACPs  (plastid)

22. RXN-9661:Enoyl-[acyl-carrier protein] reductase (NADPH, B-specific), EC 1.3.1.9
   H+ + Dodec 2 enoyl ACPs + NADH -> NAD + Dodecanoyl_ACPs  (plastid)

23. RXN-9535:3-oxoacyl-[acyl-carrier protein] synthase, EC 2.3.1.41
   MALONYL_ACP + Dodecanoyl_ACPs -> 3 oxo myristoyl ACPs + ACP + CARBON-DIOXIDE  (plastid)

24. RXN-9536:3-oxoacyl-[acyl-carrier protein] reductase, EC 1.1.1.100
   3 oxo myristoyl ACPs + H+ + NADPH -> R 3 hydroxymyristoyl ACPs + NADP  (plastid)

25. RXN-9537:3-hydroxyoctanoyl-[acyl-carrier protein] dehydratase, EC 4.2.1.59
   R 3 hydroxymyristoyl ACPs -> H2O + Tetradec 2 enoyl ACPs  (plastid)

26. RXN-9662:Enoyl-[acyl-carrier protein] reductase (NADPH, B-specific), EC 1.3.1.9
   Tetradec 2 enoyl ACPs + NADH + H+ -> Myristoyl_ACPs + NAD  (plastid)

27. RXN-9539:3-oxoacyl-[acyl-carrier protein] synthase, EC 2.3.1.41
   Myristoyl_ACPs + MALONYL_ACP -> CARBON-DIOXIDE + ACP + 3 oxo palmitoyl ACPs  (plastid)

28. RXN-9540:3-oxoacyl-[acyl-carrier protein] reductase, EC 1.1.1.100
   3 oxo palmitoyl ACPs + H+ + NADPH -> NADP + R 3 Hydroxypalmitoyl ACPs  (plastid)

29. 4.2.1.61-RXN:a 3-hydroxypalmitoyl-[acyl-carrier protein] dehydratase
   R 3 Hydroxypalmitoyl ACPs -> H2O + 2 Hexadecenoyl ACPs  (plastid)

30. RXN-9663:Enoyl-[acyl-carrier protein] reductase (NADPH, B-specific), EC 1.3.1.9
   2 Hexadecenoyl ACPs + NADH + H+ -> Palmitoyl_ACPs + NAD  (plastid)

31. RXN-9549:NIL, EC 3.1.2.14
   Palmitoyl_ACPs + H2O -> H+ + ACP + Palmitate  (plastid)

32. RXN-9632:3-ketoacyl-[acp] synthase, EC 2.3.1.41
   Palmitoyl_ACPs + MALONYL_ACP -> CARBON-DIOXIDE + 3-oxo-stearoyl-ACPs + ACP  (plastid)

33. RXN-9633:3-oxoacyl-[acyl-carrier-protein] reductase, EC 1.1.1.100
   H+ + 3-oxo-stearoyl-ACPs + NADPH -> NADP + R-3-hydroxystearoyl-ACPs  (plastid)

34. RXN-9634:3-hydroxyacyl-[acyl-carrier-protein] dehydratase, EC 4.2.1.59
   R-3-hydroxystearoyl-ACPs -> Octadec-2-enoyl-ACPs + H2O  (plastid)

35. RXN-9635:Octadec-2-enoyl-ACP reductase [NADH], EC 1.3.1.9
   H+ + Octadec-2-enoyl-ACPs + NADH -> NAD + Stearoyl-ACPs  (plastid)

36. RXN1G-368:3-ketoacyl-[acp] synthase, EC 2.3.1.41
   H+ + MALONYL-COA + Stearoyl-ACPs -> 3-oxo-arachidoyl-ACPs + CO-A + CARBON-DIOXIDE  (plastid)

37. RXN1G-349:3-oxoacyl-[acyl-carrier-protein] reductase, EC 1.1.1.100
   3-oxo-arachidoyl-ACPs + H+ + NADPH -> NADP + R-3-hydroxyarachidoyl-ACPs  (plastid)

38. RXN1G-320:3-hydroxyacyl-[acyl-carrier-protein] dehydratase, EC 4.2.1.59
   R-3-hydroxyarachidoyl-ACPs -> trans-delta2-arachidoyl-ACPs + H2O  (plastid)

39. RXN1G-395:Trans-delta-2-arachidoyl ACP reductase [NADH], EC 1.3.1.9
   H+ + NADH + trans-delta2-arachidoyl-ACPs -> NAD + Arachidoyl-ACPs  (plastid)

40. Arachidoyl-ACP desaturase
   2 Reduced_ferredoxins + Arachidoyl-ACPs + OXYGEN-MOLECULE + 2 H+ -> 2 Oxidized_ferredoxins + Eicosenoyl-ACP + 2 H2O  (plastid)

41. gadoleic acid biosynthesis, EC 3.1.2.14
   H2O + Eicosenoyl-ACP -> H+ + ACP + (9Z)-icos-9-enoate  (plastid)

42. RXN1G-445:3-ketoacyl-[acp] synthase, EC 2.3.1.41
   H+ + Arachidoyl-ACPs + MALONYL-COA -> CARBON-DIOXIDE + 3-oxo-behenoyl-ACPs + CO-A  (plastid)

43. RXN1G-469:3-oxoacyl-[acyl-carrier-protein] reductase, EC 1.1.1.100
   3-oxo-behenoyl-ACPs + H+ + NADPH -> R-3-hydroxybehenoyl-ACPs + NADP  (plastid)

44. RXN1G-363:3-hydroxyacyl-[acyl-carrier-protein] dehydratase, EC 4.2.1.59
   R-3-hydroxybehenoyl-ACPs -> trans-delta2-behenoyl-ACPs + H2O  (plastid)

45. RXN1G-488:Trans-delta-2-behenoyl ACP reductase [NADH], EC 1.3.1.9
   trans-delta2-behenoyl-ACPs + H+ + NADH -> NAD + Behenoyl-ACPs  (plastid)

46. docosanoate biosynthesis, EC 3.1.2.14
   H2O + Behenoyl-ACPs -> DOCOSANOATE + H+ + ACP  (plastid)

47. arachidate biosynthesis, EC 3.1.2.14
   H2O + Arachidoyl-ACPs -> H+ + ACP + ARACHIDIC_ACID  (plastid)

48. RXN-7903:stearoyl-ACP desaturase
   Stearoyl-ACPs + 2 Reduced_ferredoxins + OXYGEN-MOLECULE + 2 H+ -> 2 Oxidized_ferredoxins + Oleoyl-ACPs + 2 H2O  (plastid)

49. 3.1.2.14-RXN:Oleoyl-ACP hydrolase
   Oleoyl-ACPs + H2O -> H+ + ACP + oleate  (plastid)

50. Oleoyl-ACP desaturase
   Oleoyl-ACPs + 2 Reduced_ferredoxins + OXYGEN-MOLECULE + 2 H+ -> Octadecadienoyl-ACP + 2 Oxidized_ferredoxins + 2 H2O  (plastid)

51. Octadecadienoyl-ACP desaturase
   Octadecadienoyl-ACP + 2 Reduced_ferredoxins + OXYGEN-MOLECULE + 2 H+ -> Octadecatrienoyl-ACP + 2 Oxidized_ferredoxins + 2 H2O  (plastid)

52. Octadecatrienoyl-ACP hydrolase, EC 3.1.2.14
   Octadecatrienoyl-ACP + H2O -> H+ + ACP + LINOLENIC_ACID  (plastid)

53. Octadecadienoyl-ACP hydrolase, EC 3.1.2.14
   Octadecadienoyl-ACP + H2O -> H+ + ACP + Octadecadienoate  (plastid)

54. RXN-9548:stearoyl ACP hydrolase, EC 3.1.2.14
   H2O + Stearoyl-ACPs -> H+ + ACP + STEARIC-ACID  (plastid)

55. palmitoyl-ACP desaturase
   Palmitoyl_ACPs + 2 Reduced_ferredoxins + OXYGEN-MOLECULE + 2 H+ -> Palmitoleoyl-ACP + 2 Oxidized_ferredoxins + 2 H2O  (plastid)

56. hexadecenoate_biosynthesis_p, EC 3.1.2.14
   H2O + Palmitoleoyl-ACP -> H+ + ACP + palmitoleate  (plastid)

57. palmitoleoyl-ACP desaturase
   Palmitoleoyl-ACP + 2 Reduced_ferredoxins + OXYGEN-MOLECULE + 2 H+ -> 2 Oxidized_ferredoxins + hexadecadienoate ACP + 2 H2O  (plastid)

58. hexadecadienoate ACP desaturase
   hexadecadienoate ACP + 2 Reduced_ferredoxins + OXYGEN-MOLECULE + 2 H+ -> hexadecatrienoate ACP + 2 Oxidized_ferredoxins + 2 H2O  (plastid)

59. hexadecatrienoate biosynthesis, EC 3.1.2.14
   H2O + hexadecatrienoate ACP -> H+ + ACP + (7Z,10Z,13Z)-hexadeca-7,10,13-trienoate  (plastid)

60. hexadecadienoate biosynthesis, EC 3.1.2.14
   hexadecadienoate ACP + H2O -> H+ + ACP + (9Z,12E)-hexadeca-9,12-dienoate  (plastid)